AGORA2 Enterococcus faecalis B4411: Fatty acid synthesis
Organism: Enterococcus faecalis B4411
109 reactions and 6 genes.

1. 2-methylpropionyl-ACPmalonyl-[acyl-carrier-protein] C-acyltransferase (decarboxylating), EC 2.3.1.41
   2-methylpropionyl-ACP,isobutyryl-ACP + H+ + Malonyl-[acyl-carrier protein] → 4-methyl-3-oxo-pentanoyl-ACP + acyl carrier protein + CO2  (cytosol)
   Genes: SQI_RS19265 and (SQI_RS19240 or SQI_RS07185)

2. 4-methyl-3-oxo-pentanoyl-ACPNADP+ oxidoreductase, EC 1.1.1.100
   4-methyl-3-oxo-pentanoyl-ACP + H+ + NADPH ⇌ 4-methyl-3-hydroxy-pentanoyl-ACP + NADP+  (cytosol)
   Genes: SQI_RS19245

3. 3-methylbutanoyl-ACPmalonyl-[acyl-carrier-protein] C-acyltransferase (decarboxylating), EC 2.3.1.41
   3-methylbutanoyl-ACP,isovaleryl-ACP + H+ + Malonyl-[acyl-carrier protein] → 5-methyl-3-oxo-hexanoyl-ACP + acyl carrier protein + CO2  (cytosol)
   Genes: SQI_RS19265 and (SQI_RS07185 or SQI_RS19240)

4. 5-methyl-3-oxo-hexanoyl-ACPNADP+ oxidoreductase, EC 1.1.1.100
   5-methyl-3-oxo-hexanoyl-ACP + H+ + NADPH ⇌ 5-methyl-3-hydroxy-hexanoyl-ACP + NADP+  (cytosol)
   Genes: SQI_RS19245

5. 5-methyl-3-hydroxy-hexanoyl-ACP hydro-lyase, EC 4.2.1.59
   5-methyl-3-hydroxy-hexanoyl-ACP → 5-methyl-trans-hex-2-enoyl-ACP + H2O  (cytosol)

6. 5-methyl-trans-hex-2-enoyl-ACPNAD+ oxidoreductase (A-specific), EC 1.3.1.9
   5-methyl-trans-hex-2-enoyl-ACP + H+ + NADH → 5-methyl-hexanoyl-ACP + NAD+  (cytosol)
   Genes: SQI_RS07180

7. 5-methyl-hexanoyl-ACPmalonyl-[acyl-carrier-protein] C-acyltransferase (decarboxylating), EC 2.3.1.41
   5-methyl-hexanoyl-ACP + H+ + Malonyl-[acyl-carrier protein] → 7-methyl-3-oxo-octanoyl-ACP + acyl carrier protein + CO2  (cytosol)
   Genes: (SQI_RS19240 or SQI_RS07185) and SQI_RS19265

8. 7-methyl-3-oxo-octanoyl-ACPNADP+ oxidoreductase, EC 1.1.1.100
   7-methyl-3-oxo-octanoyl-ACP + H+ + NADPH ⇌ 7-methyl-3-hydroxy-octanoyl-ACP + NADP+  (cytosol)
   Genes: SQI_RS19245

9. 7-methyl-3-hydroxy-octanoyl-ACP hydro-lyase, EC 4.2.1.59
   7-methyl-3-hydroxy-octanoyl-ACP → 7-methyl-trans-oct-2-enoyl-ACP + H2O  (cytosol)

10. 7-methyl-trans-oct-2-enoyl-ACPNAD+ oxidoreductase (A-specific), EC 1.3.1.9
   7-methyl-trans-oct-2-enoyl-ACP + H+ + NADH → 7-methyl-octanoyl-ACP + NAD+  (cytosol)
   Genes: SQI_RS07180

11. 7-methyl-octanoyl-ACPmalonyl-[acyl-carrier-protein] C-acyltransferase (decarboxylating), EC 2.3.1.41
   7-methyl-octanoyl-ACP + H+ + Malonyl-[acyl-carrier protein] → 9-methyl-3-oxo-decanoyl-ACP + acyl carrier protein + CO2  (cytosol)
   Genes: (SQI_RS19240 or SQI_RS07185) and SQI_RS19265

12. 9-methyl-3-oxo-decanoyl-ACPNADP+ oxidoreductase, EC 1.1.1.100
   9-methyl-3-oxo-decanoyl-ACP + H+ + NADPH ⇌ 9-methyl-3-hydroxy-decanoyl-ACP + NADP+  (cytosol)
   Genes: SQI_RS19245

13. 9-methyl-3-hydroxy-decanoyl-ACP hydro-lyase, EC 4.2.1.59
   9-methyl-3-hydroxy-decanoyl-ACP → 9-methyl-trans-dec-2-enoyl-ACP + H2O  (cytosol)

14. 9-methyl-trans-dec-2-enoyl-ACPNAD+ oxidoreductase (A-specific), EC 1.3.1.9
   9-methyl-trans-dec-2-enoyl-ACP + H+ + NADH → 9-methyl-decanoyl-ACP + NAD+  (cytosol)
   Genes: SQI_RS07180

15. 9-methyl-decanoyl-ACPmalonyl-[acyl-carrier-protein] C-acyltransferase (decarboxylating), EC 2.3.1.41
   9-methyl-decanoyl-ACP + H+ + Malonyl-[acyl-carrier protein] → 11-methyl-3-oxo-dodecanoyl-ACP + acyl carrier protein + CO2  (cytosol)
   Genes: SQI_RS19265 and (SQI_RS19240 or SQI_RS07185)

16. 11-methyl-3-oxo-dodecanoyl-ACPNADP+ oxidoreductase, EC 1.1.1.100
   11-methyl-3-oxo-dodecanoyl-ACP + H+ + NADPH ⇌ 11-methyl-3-hydroxy-dodecanoyl-ACP + NADP+  (cytosol)
   Genes: SQI_RS19245

17. 11-methyl-3-hydroxy-dodecanoyl-ACP hydro-lyase, EC 4.2.1.59
   11-methyl-3-hydroxy-dodecanoyl-ACP → 11-methyl-trans-dodec-2-enoyl-ACP + H2O  (cytosol)

18. 11-methyl-trans-dodec-2-enoyl-ACPNAD+ oxidoreductase (A-specific), EC 1.3.1.9
   11-methyl-trans-dodec-2-enoyl-ACP + H+ + NADH → 11-methyl-dodecanoyl-ACP + NAD+  (cytosol)
   Genes: SQI_RS07180

19. 11-methyl-dodecanoyl-ACPmalonyl-[acyl-carrier-protein] C-acyltransferase (decarboxylating), EC 2.3.1.41
   11-methyl-dodecanoyl-ACP + H+ + Malonyl-[acyl-carrier protein] → 13-methyl-3-oxo-tetra-decanoyl-ACP + acyl carrier protein + CO2  (cytosol)
   Genes: SQI_RS19265 and (SQI_RS19240 or SQI_RS07185)

20. 13-methyl-3-oxo-tetra-decanoyl-ACPNADP+ oxidoreductase, EC 1.1.1.100
   13-methyl-3-oxo-tetra-decanoyl-ACP + H+ + NADPH ⇌ 13-methyl-3-hydroxy-tetra-decanoyl-ACP + NADP+  (cytosol)
   Genes: SQI_RS19245

21. 13-methyl-3-hydroxy-tetra-decanoyl-ACP hydro-lyase, EC 4.2.1.59
   13-methyl-3-hydroxy-tetra-decanoyl-ACP → 13-methyl-trans-tetra-dec-2-enoyl-ACP + H2O  (cytosol)

22. 13-methyl-trans-tetra-dec-2-enoyl-ACPNAD+ oxidoreductase (A-specific), EC 1.3.1.9
   13-methyl-trans-tetra-dec-2-enoyl-ACP + H+ + NADH → 13-methyl-tetra-decanoyl-ACP + NAD+  (cytosol)
   Genes: SQI_RS07180

23. 13-methyl-tetra-decanoyl-ACPmalonyl-[acyl-carrier-protein] C-acyltransferase (decarboxylating), EC 2.3.1.41
   13-methyl-tetra-decanoyl-ACP + H+ + Malonyl-[acyl-carrier protein] → 15-methyl-3-oxo-hexa-decanoyl-ACP + acyl carrier protein + CO2  (cytosol)
   Genes: SQI_RS19265 and (SQI_RS19240 or SQI_RS07185)

24. 15-methyl-3-oxo-hexa-decanoyl-ACPNADP+ oxidoreductase, EC 1.1.1.100
   15-methyl-3-oxo-hexa-decanoyl-ACP + H+ + NADPH ⇌ 15-methyl-3-hydroxy-hexa-decanoyl-ACP + NADP+  (cytosol)
   Genes: SQI_RS19245

25. 15-methyl-3-hydroxy-hexa-decanoyl-ACP hydro-lyase, EC 4.2.1.59
   15-methyl-3-hydroxy-hexa-decanoyl-ACP → 15-methyl-trans-hexa-dec-2-enoyl-ACP + H2O  (cytosol)

26. 15-methyl-trans-hexa-dec-2-enoyl-ACPNAD+ oxidoreductase (A-specific), EC 1.3.1.9
   15-methyl-trans-hexa-dec-2-enoyl-ACP + H+ + NADH → 15-methyl-hexa-decanoyl-ACP + NAD+  (cytosol)
   Genes: SQI_RS07180

27. 4-methyl-3-oxo-hexanoyl-ACPmalonyl-[acyl-carrier-protein] C-acyltransferase (decarboxylating), EC 2.3.1.41
   2-methylbutanoyl-ACP,2-methylbutyryl-ACP + H+ + Malonyl-[acyl-carrier protein] → 4-methyl-3-oxo-hexanoyl-ACP + acyl carrier protein + CO2  (cytosol)
   Genes: (SQI_RS07185 or SQI_RS19240) and SQI_RS19265

28. 4-methyl-3-oxo-hexanoyl-ACPNADP+ oxidoreductase, EC 1.1.1.100
   4-methyl-3-oxo-hexanoyl-ACP + H+ + NADPH ⇌ 4-methyl-3-hydroxy-hexanoyl-ACP + NADP+  (cytosol)
   Genes: SQI_RS19245

29. 4-methyl-3-hydroxy-hexanoyl-ACP hydro-lyase, EC 4.2.1.59
   4-methyl-3-hydroxy-hexanoyl-ACP → 4-methyl-trans-hex-2-enoyl-ACP + H2O  (cytosol)

30. 4-methyl-trans-hex-2-enoyl-ACPNAD+ oxidoreductase (A-specific), EC 1.3.1.9
   4-methyl-trans-hex-2-enoyl-ACP + H+ + NADH → 4-methyl-hexanoyl-ACP + NAD+  (cytosol)
   Genes: SQI_RS07180

31. 4-methyl-hexanoyl-ACPmalonyl-[acyl-carrier-protein] C-acyltransferase (decarboxylating), EC 2.3.1.41
   4-methyl-hexanoyl-ACP + H+ + Malonyl-[acyl-carrier protein] → 6-methyl-3-oxo-octanoyl-ACP + acyl carrier protein + CO2  (cytosol)
   Genes: SQI_RS19265 and (SQI_RS19240 or SQI_RS07185)

32. 6-methyl-3-oxo-octanoyl-ACPNADP+ oxidoreductase, EC 1.1.1.100
   6-methyl-3-oxo-octanoyl-ACP + H+ + NADPH ⇌ 6-methyl-3-hydroxy-octanoyl-ACP + NADP+  (cytosol)
   Genes: SQI_RS19245

33. 6-methyl-3-hydroxy-octanoyl-ACP hydro-lyase, EC 4.2.1.59
   6-methyl-3-hydroxy-octanoyl-ACP → 6-methyl-trans-oct-2-enoyl-ACP + H2O  (cytosol)

34. 6-methyl-trans-oct-2-enoyl-ACPNAD+ oxidoreductase (A-specific), EC 1.3.1.9
   6-methyl-trans-oct-2-enoyl-ACP + H+ + NADH → 6-methyl-octanoyl-ACP + NAD+  (cytosol)
   Genes: SQI_RS07180

35. 6-methyl-octanoyl-ACPmalonyl-[acyl-carrier-protein] C-acyltransferase (decarboxylating), EC 2.3.1.41
   6-methyl-octanoyl-ACP + H+ + Malonyl-[acyl-carrier protein] → 8-methyl-3-oxo-decanoyl-ACP + acyl carrier protein + CO2  (cytosol)
   Genes: (SQI_RS19240 or SQI_RS07185) and SQI_RS19265

36. 8-methyl-3-oxo-decanoyl-ACPNADP+ oxidoreductase, EC 1.1.1.100
   8-methyl-3-oxo-decanoyl-ACP + H+ + NADPH ⇌ 8-methyl-3-hydroxy-decanoyl-ACP + NADP+  (cytosol)
   Genes: SQI_RS19245

37. 8-methyl-3-hydroxy-decanoyl-ACP hydro-lyase, EC 4.2.1.59
   8-methyl-3-hydroxy-decanoyl-ACP → 8-methyl-trans-dec-2-enoyl-ACP + H2O  (cytosol)

38. 8-methyl-trans-dec-2-enoyl-ACPNAD+ oxidoreductase (A-specific), EC 1.3.1.9
   8-methyl-trans-dec-2-enoyl-ACP + H+ + NADH → 8-methyl-decanoyl-ACP + NAD+  (cytosol)
   Genes: SQI_RS07180

39. 8-methyl-decanoyl-ACPmalonyl-[acyl-carrier-protein] C-acyltransferase (decarboxylating), EC 2.3.1.41
   8-methyl-decanoyl-ACP + H+ + Malonyl-[acyl-carrier protein] → 10-methyl-3-oxo-dodecanoyl-ACP + acyl carrier protein + CO2  (cytosol)
   Genes: SQI_RS19265 and (SQI_RS07185 or SQI_RS19240)

40. 10-methyl-3-oxo-dodecanoyl-ACPNADP+ oxidoreductase, EC 1.1.1.100
   10-methyl-3-oxo-dodecanoyl-ACP + H+ + NADPH ⇌ 10-methyl-3-hydroxy-dodecanoyl-ACP + NADP+  (cytosol)
   Genes: SQI_RS19245

41. 10-methyl-3-hydroxy-dodecanoyl-ACP hydro-lyase, EC 4.2.1.59
   10-methyl-3-hydroxy-dodecanoyl-ACP → 10-methyl-trans-dodec-2-enoyl-ACP + H2O  (cytosol)

42. 10-methyl-trans-dodec-2-enoyl-ACPNAD+ oxidoreductase (A-specific), EC 1.3.1.9
   10-methyl-trans-dodec-2-enoyl-ACP + H+ + NADH → 10-methyl-dodecanoyl-ACP + NAD+  (cytosol)
   Genes: SQI_RS07180

43. 10-methyl-dodecanoyl-ACPmalonyl-[acyl-carrier-protein] C-acyltransferase (decarboxylating), EC 2.3.1.41
   10-methyl-dodecanoyl-ACP + H+ + Malonyl-[acyl-carrier protein] → 12-methyl-3-oxo-tetra-decanoyl-ACP + acyl carrier protein + CO2  (cytosol)
   Genes: SQI_RS19265 and (SQI_RS19240 or SQI_RS07185)

44. 12-methyl-3-oxo-tetra-decanoyl-ACPNADP+ oxidoreductase, EC 1.1.1.100
   12-methyl-3-oxo-tetra-decanoyl-ACP + H+ + NADPH ⇌ 12-methyl-3-hydroxy-tetra-decanoyl-ACP + NADP+  (cytosol)
   Genes: SQI_RS19245

45. 12-methyl-3-hydroxy-tetra-decanoyl-ACP hydro-lyase, EC 4.2.1.59
   12-methyl-3-hydroxy-tetra-decanoyl-ACP → 12-methyl-trans-tetra-dec-2-enoyl-ACP + H2O  (cytosol)

46. 12-methyl-trans-tetra-dec-2-enoyl-ACPNAD+ oxidoreductase (A-specific), EC 1.3.1.9
   12-methyl-trans-tetra-dec-2-enoyl-ACP + H+ + NADH → 12-methyl-tetra-decanoyl-ACP + NAD+  (cytosol)
   Genes: SQI_RS07180

47. 12-methyl-tetra-decanoyl-ACPmalonyl-[acyl-carrier-protein] C-acyltransferase (decarboxylating), EC 2.3.1.41
   12-methyl-tetra-decanoyl-ACP + H+ + Malonyl-[acyl-carrier protein] → 14-methyl-3-oxo-hexa-decanoyl-ACP + acyl carrier protein + CO2  (cytosol)
   Genes: (SQI_RS07185 or SQI_RS19240) and SQI_RS19265

48. 14-methyl-3-oxo-hexa-decanoyl-ACPNADP+ oxidoreductase, EC 1.1.1.100
   14-methyl-3-oxo-hexa-decanoyl-ACP + H+ + NADPH ⇌ 14-methyl-3-hydroxy-hexa-decanoyl-ACP + NADP+  (cytosol)
   Genes: SQI_RS19245

49. 14-methyl-3-hydroxy-hexa-decanoyl-ACP hydro-lyase, EC 4.2.1.59
   14-methyl-3-hydroxy-hexa-decanoyl-ACP → 14-methyl-trans-hexa-dec-2-enoyl-ACP + H2O  (cytosol)

50. 14-methyl-trans-hexa-dec-2-enoyl-ACPNAD+ oxidoreductase (A-specific), EC 1.3.1.9
   14-methyl-trans-hexa-dec-2-enoyl-ACP + H+ + NADH → 14-methyl-hexa-decanoyl-ACP + NAD+  (cytosol)
   Genes: SQI_RS07180

51. 10-methyl-trans-undec-2-enoyl-ACPNAD+ oxidoreductase (A-specific), EC 1.3.1.9
   10-methyl-trans-undec-2-enoyl-ACP + H+ + NADH → 10-methyl-undecanoyl-ACP + NAD+  (cytosol)
   Genes: SQI_RS07180

52. 10-methyl-undecanoyl-ACPmalonyl-[acyl-carrier-protein] C-acyltransferase (decarboxylating), EC 2.3.1.41
   10-methyl-undecanoyl-ACP + H+ + Malonyl-[acyl-carrier protein] → 12-methyl-3-oxo-tridecanoyl-ACP + acyl carrier protein + CO2  (cytosol)
   Genes: SQI_RS19265 and (SQI_RS19240 or SQI_RS07185)

53. 12-methyl-3-oxo-tridecanoyl-ACPNADP+ oxidoreductase, EC 1.1.1.100
   12-methyl-3-oxo-tridecanoyl-ACP + H+ + NADPH ⇌ 12-methyl-3-hydroxy-tridecanoyl-ACP + NADP+  (cytosol)
   Genes: SQI_RS19245

54. 12-methyl-trans-tridec-2-enoyl-ACPNAD+ oxidoreductase (A-specific), EC 1.3.1.9
   12-methyl-trans-tridec-2-enoyl-ACP + H+ + NADH → 12-methyl-tridecanoyl-ACP + NAD+  (cytosol)
   Genes: SQI_RS07180

55. 12-methyl-tridecanoyl-ACPmalonyl-[acyl-carrier-protein] C-acyltransferase (decarboxylating), EC 2.3.1.41
   12-methyl-tridecanoyl-ACP + H+ + Malonyl-[acyl-carrier protein] → 14-methyl-3-oxo-pentadecanoyl-ACP + acyl carrier protein + CO2  (cytosol)
   Genes: SQI_RS19265 and (SQI_RS07185 or SQI_RS19240)

56. 14-methyl-3-oxo-pentadecanoyl-ACPNADP+ oxidoreductase, EC 1.1.1.100
   14-methyl-3-oxo-pentadecanoyl-ACP + H+ + NADPH ⇌ 14-methyl-3-hydroxy-pentadecanoyl-ACP + NADP+  (cytosol)
   Genes: SQI_RS19245

57. 14-methyl-trans-pentadec-2-enoyl-ACPNAD+ oxidoreductase (A-specific), EC 1.3.1.9
   14-methyl-trans-pentadec-2-enoyl-ACP + H+ + NADH → 14-methyl-pentadecanoyl-ACP + NAD+  (cytosol)
   Genes: SQI_RS07180

58. 4-methyl-trans-pent-2-enoyl-ACPNAD+ oxidoreductase (A-specific), EC 1.3.1.9
   4-methyl-trans-pent-2-enoyl-ACP + H+ + NADH → 4-methyl-pentanoyl-ACP + NAD+  (cytosol)
   Genes: SQI_RS07180

59. 4-methyl-pentanoyl-ACPmalonyl-[acyl-carrier-protein] C-acyltransferase (decarboxylating), EC 2.3.1.41
   4-methyl-pentanoyl-ACP + H+ + Malonyl-[acyl-carrier protein] → 6-methyl-3-oxo-heptanoyl-ACP + acyl carrier protein + CO2  (cytosol)
   Genes: (SQI_RS19240 or SQI_RS07185) and SQI_RS19265

60. 6-methyl-3-oxo-heptanoyl-ACPNADP+ oxidoreductase, EC 1.1.1.100
   6-methyl-3-oxo-heptanoyl-ACP + H+ + NADPH ⇌ 6-methyl-3-hydroxy-heptanoyl-ACP + NADP+  (cytosol)
   Genes: SQI_RS19245

61. 6-methyl-trans-hept-2-enoyl-ACPNAD+ oxidoreductase (A-specific), EC 1.3.1.9
   6-methyl-trans-hept-2-enoyl-ACP + H+ + NADH → 6-methyl-heptanoyl-ACP + NAD+  (cytosol)
   Genes: SQI_RS07180

62. 6-methyl-heptanoyl-ACPmalonyl-[acyl-carrier-protein] C-acyltransferase (decarboxylating), EC 2.3.1.41
   6-methyl-heptanoyl-ACP + H+ + Malonyl-[acyl-carrier protein] → 8-methyl-3-oxo-nonanoyl-ACP + acyl carrier protein + CO2  (cytosol)
   Genes: SQI_RS19265 and (SQI_RS19240 or SQI_RS07185)

63. 8-methyl-3-oxo-nonanoyl-ACPNADP+ oxidoreductase, EC 1.1.1.100
   8-methyl-3-oxo-nonanoyl-ACP + H+ + NADPH ⇌ 8-methyl-3-hydroxy-nonanoyl-ACP + NADP+  (cytosol)
   Genes: SQI_RS19245

64. 8-methyl-trans-non-2-enoyl-ACPNAD+ oxidoreductase (A-specific), EC 1.3.1.9
   8-methyl-trans-non-2-enoyl-ACP + H+ + NADH → 8-methyl-nonanoyl-ACP + NAD+  (cytosol)
   Genes: SQI_RS07180

65. 8-methyl-nonanoyl-ACPmalonyl-[acyl-carrier-protein] C-acyltransferase (decarboxylating), EC 2.3.1.41
   8-methyl-nonanoyl-ACP + H+ + Malonyl-[acyl-carrier protein] → 10-methyl-3-oxo-undecanoyl-ACP + acyl carrier protein + CO2  (cytosol)
   Genes: SQI_RS19265 and (SQI_RS07185 or SQI_RS19240)

66. 10-methyl-3-oxo-undecanoyl-ACPNADP+ oxidoreductase, EC 1.1.1.100
   10-methyl-3-oxo-undecanoyl-ACP + H+ + NADPH ⇌ 10-methyl-3-hydroxy-undecanoyl-ACP + NADP+  (cytosol)
   Genes: SQI_RS19245

67. Fatty-Acid- Coenzyme A Ligase (Tetradecanoate), EC 6.2.1.3
   ATP + CoA + tetradecanoate (n-C14:0) → AMP + Diphosphate + Tetradecanoyl-CoA (n-C14:0CoA)  (cytosol)
   Genes: SQI_RS08000

68. C160 Fatty Acid Activation, EC 6.2.1.3
   ATP + CoA + Hexadecanoate (n-C16:0) → AMP + Palmitoyl-CoA (n-C16:0CoA) + Diphosphate  (cytosol)
   Genes: SQI_RS08000

69. Fatty-Acid- Coenzyme A Ligase (Hexadecenoate)
   ATP + CoA + Hexadecenoate (n-C16:1) ⇌ AMP + Hexadecenoyl-CoA (n-C16:1CoA) + Diphosphate  (cytosol)
   Genes: SQI_RS08000

70. C180 Fatty Acid Activation, EC 6.2.1.3
   ATP + CoA + octadecanoate (n-C18:0) → AMP + Diphosphate + Stearoyl-CoA (n-C18:0CoA)  (cytosol)
   Genes: SQI_RS08000

71. C181 Fatty Acid Activation, EC 6.2.1.3
   ATP + CoA + octadecenoate (n-C18:1) → AMP + Octadecenoyl-CoA (n-C18:1CoA) + Diphosphate  (cytosol)
   Genes: SQI_RS08000

72. fatty-acid--CoA ligase (ANTEISO15), EC 6.2.1.3
   ATP + CoA + Fatty acid (Anteiso-C15:0) ⇌ fa4coa,Anteiso-C15:0 CoA Anteisopentadecanoyl-CoA + AMP + Diphosphate  (cytosol)
   Genes: SQI_RS08000

73. fatty-acid--CoA ligase (ANTEISO17), EC 6.2.1.3
   ATP + CoA + Fatty acid (Anteiso-C17:0) ⇌ fa12coa,Anteiso-C17:0 CoA Anteisoheptadecanoyl-CoA + AMP + Diphosphate  (cytosol)
   Genes: SQI_RS08000

74. fatty-acid--CoA ligase (ISO14), EC 6.2.1.3
   ATP + CoA + Fatty acid (Iso-C14:0) ⇌ AMP + fa1coa,Iso-C14:0 CoA Isotetradecanoyl-CoA + Diphosphate  (cytosol)
   Genes: SQI_RS08000

75. fatty-acid--CoA ligase (ISO15), EC 6.2.1.3
   ATP + CoA + Fatty acid (Iso-C15:0) ⇌ AMP + fa3coa,Iso-C15:0 CoA Isopentadecanoyl-CoA + Diphosphate  (cytosol)
   Genes: SQI_RS08000

76. fatty-acid--CoA ligase (ISO16), EC 6.2.1.3
   ATP + CoA + Fatty acid (iso-C16:0) ⇌ AMP + fa6coa,Iso-C16:0 CoA Isohexadecanoyl-CoA + Diphosphate  (cytosol)
   Genes: SQI_RS08000

77. fatty-acid--CoA ligase (ISO17), EC 6.2.1.3
   ATP + CoA + Fatty acid (Iso-C17:0) ⇌ AMP + fa11coa, Iso-C17:0 CoA Isoheptadecanoyl-CoA + Diphosphate  (cytosol)
   Genes: SQI_RS08000

78. beta-ketoacyl-ACP synthase, EC 2.3.1.41
   Acetyl-ACP + H+ + Malonyl-[acyl-carrier protein] → acyl carrier protein + Acetoacetyl-ACP + CO2  (cytosol)
   Genes: (SQI_RS07185 or SQI_RS19240) and SQI_RS19265

79. 3-oxoacyl-[acyl-carrier-protein] reductase (n-C4:0), EC 1.1.1.100
   Acetoacetyl-ACP + H+ + NADPH ⇌ (3R)-3-Hydroxyacyl-[acyl-carrier protein] + NADP+  (cytosol)
   Genes: SQI_RS19245

80. 3-hydroxyacyl-[acyl-carrier-protein] dehydratase (n-C4:0), EC 4.2.1.59
   (3R)-3-Hydroxyacyl-[acyl-carrier protein] → But-2-enoyl-[acyl-carrier protein] + H2O  (cytosol)

81. enoyl-[acyl-carrier-protein] reductase (NADH) (n-C4:0), EC 1.3.1.9
   But-2-enoyl-[acyl-carrier protein] + H+ + NADH → Butyryl-ACP (n-C4:0ACP) + NAD+  (cytosol)
   Genes: SQI_RS07180

82. 3-oxoacyl-[acyl-carrier-protein] synthase (n-C6:0), EC 2.3.1.41
   Butyryl-ACP (n-C4:0ACP) + H+ + Malonyl-[acyl-carrier protein] → 3-Oxohexanoyl-[acyl-carrier protein] + acyl carrier protein + CO2  (cytosol)
   Genes: SQI_RS19265 and (SQI_RS07185 or SQI_RS19240)

83. 3-oxoacyl-[acyl-carrier-protein] reductase (n-C6:0), EC 1.1.1.100
   3-Oxohexanoyl-[acyl-carrier protein] + H+ + NADPH ⇌ (R)-3-Hydroxyhexanoyl-[acyl-carrier protein] + NADP+  (cytosol)
   Genes: SQI_RS19245

84. 3-hydroxyacyl-[acyl-carrier-protein] dehydratase (n-C6:0), EC 4.2.1.59
   (R)-3-Hydroxyhexanoyl-[acyl-carrier protein] → H2O + trans-Hex-2-enoyl-[acyl-carrier protein]  (cytosol)

85. enoyl-[acyl-carrier-protein] reductase (NADH) (n-C6:0), EC 1.3.1.9
   H+ + NADH + trans-Hex-2-enoyl-[acyl-carrier protein] → Hexanoyl-ACP (n-C6:0ACP) + NAD+  (cytosol)
   Genes: SQI_RS07180

86. 3-oxoacyl-[acyl-carrier-protein] synthase (n-C8:0), EC 2.3.1.41
   H+ + Hexanoyl-ACP (n-C6:0ACP) + Malonyl-[acyl-carrier protein] → 3-Oxooctanoyl-[acyl-carrier protein] + acyl carrier protein + CO2  (cytosol)
   Genes: SQI_RS19265 and (SQI_RS07185 or SQI_RS19240)

87. 3-oxoacyl-[acyl-carrier-protein] reductase (n-C8:0), EC 1.1.1.100
   3-Oxooctanoyl-[acyl-carrier protein] + H+ + NADPH ⇌ (R)-3-Hydroxyoctanoyl-[acyl-carrier protein] + NADP+  (cytosol)
   Genes: SQI_RS19245

88. 3-hydroxyacyl-[acyl-carrier-protein] dehydratase (n-C8:0), EC 4.2.1.59
   (R)-3-Hydroxyoctanoyl-[acyl-carrier protein] → H2O + trans-Oct-2-enoyl-[acyl-carrier protein]  (cytosol)

89. enoyl-[acyl-carrier-protein] reductase (NADH) (n-C8:0), EC 1.3.1.9
   H+ + NADH + trans-Oct-2-enoyl-[acyl-carrier protein] → NAD+ + Octanoyl-ACP (n-C8:0ACP)  (cytosol)
   Genes: SQI_RS07180

90. 3-oxoacyl-[acyl-carrier-protein] synthase (n-C10:0), EC 2.3.1.41
   H+ + Malonyl-[acyl-carrier protein] + Octanoyl-ACP (n-C8:0ACP) → 3-Oxodecanoyl-[acyl-carrier protein] + acyl carrier protein + CO2  (cytosol)
   Genes: SQI_RS19265 and (SQI_RS19240 or SQI_RS07185)

91. 3-oxoacyl-[acyl-carrier-protein] reductase (n-C10:0), EC 1.1.1.100
   3-Oxodecanoyl-[acyl-carrier protein] + H+ + NADPH ⇌ (R)-3-Hydroxydecanoyl-[acyl-carrier protein] + NADP+  (cytosol)
   Genes: SQI_RS19245

92. 3-hydroxyacyl-[acyl-carrier-protein] dehydratase (n-C10:0), EC 4.2.1.59
   (R)-3-Hydroxydecanoyl-[acyl-carrier protein] → H2O + trans-Dec-2-enoyl-[acyl-carrier protein]  (cytosol)

93. enoyl-[acyl-carrier-protein] reductase (NADH) (n-C10:0), EC 1.3.1.9
   H+ + NADH + trans-Dec-2-enoyl-[acyl-carrier protein] → Decanoyl-ACP (n-C10:0ACP) + NAD+  (cytosol)
   Genes: SQI_RS07180

94. 3-oxoacyl-[acyl-carrier-protein] synthase (n-C12:0), EC 2.3.1.41
   Decanoyl-ACP (n-C10:0ACP) + H+ + Malonyl-[acyl-carrier protein] → 3-Oxododecanoyl-[acyl-carrier protein] + acyl carrier protein + CO2  (cytosol)
   Genes: (SQI_RS19240 or SQI_RS07185) and SQI_RS19265

95. 3-oxoacyl-[acyl-carrier-protein] reductase (n-C12:0), EC 1.1.1.100
   3-Oxododecanoyl-[acyl-carrier protein] + H+ + NADPH ⇌ (R)-3-Hydroxydodecanoyl-[acyl-carrier protein] + NADP+  (cytosol)
   Genes: SQI_RS19245

96. 3-hydroxyacyl-[acyl-carrier-protein] dehydratase (n-C12:0), EC 4.2.1.59
   (R)-3-Hydroxydodecanoyl-[acyl-carrier protein] → H2O + trans-Dodec-2-enoyl-[acyl-carrier protein]  (cytosol)

97. enoyl-[acyl-carrier-protein] reductase (NADH) (n-C12:0), EC 1.3.1.9
   H+ + NADH + trans-Dodec-2-enoyl-[acyl-carrier protein] → Dodecanoyl-ACP (n-C12:0ACP) + NAD+  (cytosol)
   Genes: SQI_RS07180

98. 3-oxoacyl-[acyl-carrier-protein] synthase (n-C14:0), EC 2.3.1.41
   Dodecanoyl-ACP (n-C12:0ACP) + H+ + Malonyl-[acyl-carrier protein] → 3-Oxotetradecanoyl-[acyl-carrier protein] + acyl carrier protein + CO2  (cytosol)
   Genes: SQI_RS19265 and (SQI_RS19240 or SQI_RS07185)

99. 3-oxoacyl-[acyl-carrier-protein] reductase (n-C14:0), EC 1.1.1.100
   3-Oxotetradecanoyl-[acyl-carrier protein] + H+ + NADPH ⇌ (R)-3-Hydroxytetradecanoyl-[acyl-carrier protein] + NADP+  (cytosol)
   Genes: SQI_RS19245

100. 3-hydroxyacyl-[acyl-carrier-protein] dehydratase (n-C14:0), EC 4.2.1.59
   (R)-3-Hydroxytetradecanoyl-[acyl-carrier protein] → H2O + trans-Tetradec-2-enoyl-[acyl-carrier protein]  (cytosol)

101. enoyl-[acyl-carrier-protein] reductase (NADH) (n-C14:0), EC 1.3.1.9
   H+ + NADH + trans-Tetradec-2-enoyl-[acyl-carrier protein] → Myristoyl-ACP (n-C14:0ACP) + NAD+  (cytosol)
   Genes: SQI_RS07180

102. 3-oxoacyl-[acyl-carrier-protein] synthase (n-C16:0), EC 2.3.1.41
   H+ + Malonyl-[acyl-carrier protein] + Myristoyl-ACP (n-C14:0ACP) → 3-Oxohexadecanoyl-[acyl-carrier protein] + acyl carrier protein + CO2  (cytosol)
   Genes: (SQI_RS07185 or SQI_RS19240) and SQI_RS19265

103. 3-oxoacyl-[acyl-carrier-protein] reductase (n-C16:0), EC 1.1.1.100
   3-Oxohexadecanoyl-[acyl-carrier protein] + H+ + NADPH ⇌ R-3-hydroxypalmitoyl-[acyl-carrier protein] + NADP+  (cytosol)
   Genes: SQI_RS19245

104. 3-hydroxyacyl-[acyl-carrier-protein] dehydratase (n-C16:0), EC 4.2.1.59
   R-3-hydroxypalmitoyl-[acyl-carrier protein] → H2O + trans-Hexadec-2-enoyl-[acyl-carrier protein]  (cytosol)

105. enoyl-[acyl-carrier-protein] reductase (NADH) (n-C16:0), EC 1.3.1.9
   H+ + NADH + trans-Hexadec-2-enoyl-[acyl-carrier protein] → NAD+ + Palmitoyl-ACP (n-C16:0ACP)  (cytosol)
   Genes: SQI_RS07180

106. 3-oxoacyl-[acyl-carrier-protein] synthase (n-C18:0), EC 2.3.1.41
   H+ + Malonyl-[acyl-carrier protein] + Palmitoyl-ACP (n-C16:0ACP) → 3-Oxooctadecanoyl-[acyl-carrier protein] + acyl carrier protein + CO2  (cytosol)
   Genes: SQI_RS19265 and (SQI_RS07185 or SQI_RS19240)

107. 3-oxoacyl-[acyl-carrier-protein] reductase (n-C18:0), EC 1.1.1.100
   3-Oxooctadecanoyl-[acyl-carrier protein] + H+ + NADPH ⇌ (R)-3-Hydroxyoctadecanoyl-[acyl-carrier protein] + NADP+  (cytosol)
   Genes: SQI_RS19245

108. 3-hydroxyacyl-[acyl-carrier-protein] dehydratase (n-C18:0), EC 4.2.1.59
   (R)-3-Hydroxyoctadecanoyl-[acyl-carrier protein] → H2O + trans-octadec-2-enoyl-[acyl-carrier protein]  (cytosol)

109. enoyl-[acyl-carrier-protein] reductase (NADH) (n-C18:0), EC 1.3.1.9
   H+ + NADH + trans-octadec-2-enoyl-[acyl-carrier protein] → NAD+ + Octadecanoyl-ACP (n-C18:0ACP)  (cytosol)
   Genes: SQI_RS07180